blankName (saracardoso/Metabolic_Models): Lysine metabolism
Organism: Homo sapiens
37 reactions and 46 genes.

reaction | equation | compartment | EC | gene rule | PMID
MAR04239 | 2-oxoadipate + CoA + NAD+ => CO2 + glutaryl-CoA + NADH | mitochondria | 1.2.4.2 | DLD and OGDH and DLST | 10676873
Acyl Coenzyme A Dehydrogenase for Glutaryl Coenzyme A, Forming Trans-Delta-2-Glutaryl Coenzyme A | FAD + glutaryl-CoA => FADH2 + Trans-Delta-2-Glutaryl Coenzyme A | mitochondria | - | - | 16573641, 18348873, 16111821
Acyl Coenzyme A Dehydrogenase for Glutaryl Coenzyme A, Forming 3-Hydroxy-Glutaryl Coenzyme A | H2O + Trans-Delta-2-Glutaryl Coenzyme A => 3-Hydroxy-Glutaryl Coenzyme A | mitochondria | - | - | 16573641, 18348873, 16111821
Formation of 3-Hydroxy-Glutarate | H2O + 3-Hydroxy-Glutaryl Coenzyme A => CoA + H+ + 3-Hydroxy-Glutarate | mitochondria | - | - | 16573641, 18348873, 16111821
Formation of Glutaconyl Coenzyme A | FAD + glutaryl-CoA => FADH2 + Glutaconyl Coenzyme A | mitochondria | - | - | 16573641, 18348873, 16111821, 15922108 Closed in the default model.
Formation of Glutaconic Acid | H2O + Glutaconyl Coenzyme A => CoA + H+ + Glutaconate | mitochondria | - | - | 16573641, 18348873, 16111821, 15922108 Closed in the default model.
MAR04596 | 2-oxoadipate + glutamate => AKG + L-2-aminoadipate | cytosol | 2.6.1.39 | AADAT | 8087205 Closed in the default model.
MAR06979 | AKG + N6,N6,N6-trimethyl-L-lysine + O2 => 3-hydroxy-N6,N6,N6-trimethyl-L-lysine + CO2 + succinate | cytosol | 1.14.11.8 | TMLHE | -
MAR06980 | 3-hydroxy-N6,N6,N6-trimethyl-L-lysine + H+ => 4-trimethylammoniobutanal + glycine | cytosol | 2.1.2.1 | SHMT2 | -
MAR06981 | 4-trimethylammoniobutanal + H2O + NAD+ => gamma-butyrobetaine + 2 H+ + NADH | cytosol | 1.2.1.47 | ALDH9A1 | -
MAR06982 | AKG + gamma-butyrobetaine + O2 => CO2 + L-carnitine + succinate | cytosol | 1.4.11.1 | BBOX1 | - Closed in the default model.
MAR04599 | 2-oxoadipate + H+ + lipoamide => CO2 + S-glutaryldihydrolipoamide | mitochondria | 1.2.4.2 | OGDH or DHTKD1 or OGDHL | 10676873
MAR06415 | CoA + S-glutaryldihydrolipoamide => dihydrolipoamide + glutaryl-CoA | mitochondria | 2.3.1.61 | DLST | 9620315
MAR04740 | 1-piperideine-6-carboxylate + H+ + H2O <=> 2-aminoadipate 6-semialdehyde | cytosol | 1.14.17.1 | - | 3443096, 3443096, 7759508, 7759508, 9763470, 3443096, 7759508, 3443096, 9763470, 7759508, 3443096, 9763470, 7759508, 9763470, 3443096, 9763470, 7759508, 3443096, 3443096, 9763470, 7759508, 9763470, 7759508, 3443096, 9763470, 7759508, 3443096, 9763470, 7759508, 9763470
MAR04737 | 2-aminoadipate 6-semialdehyde + H2O + NAD+ => 2 H+ + L-2-aminoadipate + NADH | cytosol | 1.2.1.31 | ALDH7A1 | 2160277
MAR08017 | H2O + lysine + O2 => 6-amino-2-oxohexanoate + H+ + H2O2 + NH3 | peroxisome | - | - | - Closed in the default model.
MAR08018 | 6-amino-2-oxohexanoate => delta1-piperideine-2-carboxylate + H2O | peroxisome | - | - | - Closed in the default model.
MAR08019 | delta1-piperideine-2-carboxylate + H+ + NADH => L-pipecolate + NAD+ | peroxisome | - | - | - Closed in the default model.
MAR08021 | L-pipecolate + O2 => 1-piperideine-6-carboxylate + H+ + H2O2 | peroxisome | 1.5.3.1, 1.5.3.7 | PIPOX | -
MAR08025 | [protein]-L-lysine + SAM => H+ + histone-N6-methyl-L-lysine + SAH | nucleus | 2.1.1.43 | (KMT2C and KMT2B) or (KMT2C and KMT2D) or KMT2E or SETD1A or SUV39H1 or DOT1L or EZH2 or EZH1 or NSD2 or KMT5B or ASH1L or KMT2A or KMT5C or SETDB2 or SETD1B or SETDB1 or SETD7 or NSD3 or SUV39H2 or NSD1 or SETMAR or EHMT1 or SETD2 or KMT5A or EHMT2 | -
MAR08026 | histone-N6-methyl-L-lysine + SAM => [protein]-N6,N6-dimethyl-L-lysine + H+ + SAH | nucleus | 2.1.1.43 | (KMT2C and KMT2B) or (KMT2C and KMT2D) or KMT2E or SETD1A or SUV39H1 or DOT1L or EZH2 or EZH1 or NSD2 or KMT5B or ASH1L or KMT2A or KMT5C or SETDB2 or SETD1B or SETDB1 or SETD7 or NSD3 or SUV39H2 or NSD1 or SETMAR or EHMT1 or SETD2 or KMT5A or EHMT2 | -
MAR08027 | [protein]-N6,N6-dimethyl-L-lysine + SAM => [protein]-N6,N6,N6-trimethyl-L-lysine + H+ + SAH | nucleus | 2.1.1.43 | (KMT2C and KMT2B) or (KMT2C and KMT2D) or KMT2E or SETD1A or SUV39H1 or DOT1L or EZH2 or EZH1 or NSD2 or KMT5B or ASH1L or KMT2A or KMT5C or SETDB2 or SETD1B or SETDB1 or SETD7 or NSD3 or SUV39H2 or NSD1 or SETMAR or EHMT1 or SETD2 or KMT5A or EHMT2 | -
MAR08029 | [protein]-N6,N6,N6-trimethyl-L-lysine + H2O => H+ + N6,N6,N6-trimethyl-L-lysine + [protein] | endoplasmic reticulum | 3.4.21.89, 3.4.-.- | SPCS1 and SPCS2 and SPCS3 and SEC11A and SEC11C | -
Hydroxylation of 2-Oxoadipate | 2-oxoadipate + H+ + NADH => NAD+ + 2-Hydroxyadipic Acid | cytosol | 1.1.1.172 | - | 21962087 Closed in the default model.
Hydrolysis of Acetyl-Lysine | H2O + Acetyl-L-Lysine => acetate + lysine | cytosol | 3.5.1.17 | - | 21962087 Closed in the default model.
MAR06974 | [protein] + lysine => [protein]-L-lysine + H2O | cytosol | - | - | - Closed in the default model.
MAR06975 | [protein]-L-lysine + SAM => [protein]-N6-methyl-L-lysine + H+ + SAH | cytosol | 2.1.1.43 | (KMT2C and KMT2B) or (KMT2C and KMT2D) or KMT2E or SETD1A or SUV39H1 or DOT1L or NSD2 or KMT5B or ASH1L or KMT2A or KMT5C or SETDB2 or SETD1B or SETDB1 or SETD7 or NSD3 or SUV39H2 or NSD1 or SETMAR or EHMT1 or SETD2 or KMT5A or SMYD3 or EHMT2 | -
MAR06976 | [protein]-N6-methyl-L-lysine + SAM => [protein]-N6,N6-dimethyl-L-lysine + H+ + SAH | cytosol | 2.1.1.43 | (KMT2C and KMT2B) or (KMT2C and KMT2D) or KMT2E or SETD1A or SUV39H1 or DOT1L or NSD2 or KMT5B or ASH1L or KMT2A or KMT5C or SETDB2 or SETD1B or SETDB1 or SETD7 or NSD3 or SUV39H2 or NSD1 or SETMAR or EHMT1 or SETD2 or KMT5A or SMYD3 or EHMT2 | -
MAR06977 | [protein]-N6,N6-dimethyl-L-lysine + SAM => [protein]-N6,N6,N6-trimethyl-L-lysine + H+ + SAH | cytosol | 2.1.1.43 | (KMT2C and KMT2B) or (KMT2C and KMT2D) or KMT2E or SETD1A or SUV39H1 or DOT1L or NSD2 or KMT5B or ASH1L or KMT2A or KMT5C or SETDB2 or SETD1B or SETDB1 or SETD7 or NSD3 or SUV39H2 or NSD1 or SETMAR or EHMT1 or SETD2 or KMT5A or SMYD3 or EHMT2 | -
MAR06978 | [protein]-N6,N6,N6-trimethyl-L-lysine + H2O => [protein] + H+ + N6,N6,N6-trimethyl-L-lysine | cytosol | 3.4.21.89, 3.4.-.- | SPCS1 and SPCS2 and SPCS3 and SEC11A and SEC11C | -
Formation of Homocitrulline | carbamoyl-phosphate + lysine <=> H+ + Pi + Homocitrulline | cytosol | 2.1.3.8 | - | 21962087
Acetylation of Lysine | acetyl-CoA + lysine => CoA + H+ + Acetyl-L-Lysine | mitochondria | - | - | 21962087 Closed in the default model.
MAR04288 | AKG + H+ + lysine + NADPH => H2O + NADP+ + saccharopine | mitochondria | 1.5.1.8 | AASS | - Closed in the default model.
MAR04667 | H2O + NAD+ + saccharopine => 2-aminoadipate 6-semialdehyde + glutamate + H+ + NADH | mitochondria | 1.5.1.9 | AASS or SCCPDH | 235294, 4774398 Closed in the default model.
MAR04739 | 2-aminoadipate 6-semialdehyde + H2O + NAD+ => 2 H+ + L-2-aminoadipate + NADH | mitochondria | 1.2.1.31 | ALDH7A1 | - Closed in the default model.
MAR04597 | 2-oxoadipate + glutamate <=> AKG + L-2-aminoadipate | mitochondria | 2.6.1.39 | AADAT | 8087205
MAR04668 | H2O + NADP+ + saccharopine => 2-aminoadipate 6-semialdehyde + glutamate + H+ + NADPH | mitochondria | 1.5.1.10 | AASS | 2117549 Closed in the default model.